One subsystem of Lactobacillus rhamnosus strain CNCM-I-3698 (Tjmoutinho/Lactobacillus), a genome-scale metabolic model of Lacticaseibacillus rhamnosus: 15 reactions and 18 genes.
The model file names no subsystems; reactions are grouped by the subsystem or pathway that their identifiers have in BiGG, VMH, KEGG or MetaCyc, so a group may be only a fragment of its pathway.

reaction | equation | compartment | EC | gene rule | PMID
ATP:L-arabinose 1-phosphotransferase | ATP + L-Arabinose <-> ADP + H+ + beta-L-Arabinose 1-phosphate | cytosol | 2.7.1.46 | 47715__SBML_DOTZSBML_DOT__peg_._2625 | -
CDP-3,6-dideoxy-D-glucose 2-epimerase | CDPparatose <-> CDPtyvelose | cytosol | 5.1.3.10 | 47715__SBML_DOTZSBML_DOT__peg_._2384 or 47715__SBML_DOTZSBML_DOT__peg_._2385 | -
N-Acetyl-D-glucosamine 1-phosphate 1,6-phosphomutase | N-Acetyl-D-glucosamine 6-phosphate <-> N-Acetyl-D-glucosamine1-phosphate | cytosol | 5.4.2.3 | 47715__SBML_DOTZSBML_DOT__peg_._2450 or 47715__SBML_DOTZSBML_DOT__peg_._303 | -
UTP:N-acetyl-alpha-D-glucosamine-1-phosphate uridylyltransferase | UTP + N-Acetyl-D-glucosamine1-phosphate <-> PPi + UDP-N-acetylglucosamine | cytosol | 2.7.7.23 | (47715__SBML_DOTZSBML_DOT__peg_._2520 and 47715__SBML_DOTZSBML_DOT__peg_._2520) or 47715__SBML_DOTZSBML_DOT__peg_._1172 | -
UDP-N-acetyl-D-glucosamine 2-epimerase | H2O + UDP-N-acetylglucosamine -> UDP + N-Acetyl-D-mannosamine | cytosol | 3.2.1.183, 5.1.3.14 | 47715__SBML_DOTZSBML_DOT__peg_._2384 or 47715__SBML_DOTZSBML_DOT__peg_._2385 | -
UDP-N-acetyl-D-glucosamine 4-epimerase | UDP-N-acetylglucosamine <-> UDP-N-acetyl-D-galactosamine | cytosol | 5.1.3.2, 5.1.3.7 | 47715__SBML_DOTZSBML_DOT__peg_._1192 or 47715__SBML_DOTZSBML_DOT__peg_._1610 | -
UDP-N-acetyl-D-glucosamine 2-epimerase | UDP-N-acetylglucosamine <-> UDP-N-acetyl-D-mannosamine | cytosol | 5.1.3.14 | 47715__SBML_DOTZSBML_DOT__peg_._2384 or 47715__SBML_DOTZSBML_DOT__peg_._2385 | -
Phosphoenolpyruvate:UDP-N-acetyl-D-glucosamine 1-carboxyvinyl-transferase | UDP-N-acetylglucosamine + Phosphoenolpyruvate <-> Phosphate + UDP-N-acetylglucosamine enolpyruvate | cytosol | 2.5.1.7 | 47715__SBML_DOTZSBML_DOT__peg_._2500 | -
UDP-N-acetylmuramate:NADP+ oxidoreductase | NADP + UDP-MurNAc <-> NADPH + H+ + UDP-N-acetylglucosamine enolpyruvate | cytosol | 1.1.1.158, 1.3.1.98 | 47715__SBML_DOTZSBML_DOT__peg_._2265 | -
N-Acetyl-D-glucosamine-6-phosphate amidohydrolase | H2O + N-Acetyl-D-glucosamine 6-phosphate <-> Acetate + D-Glucosamine phosphate | cytosol | 3.5.1.25 | 47715__SBML_DOTZSBML_DOT__peg_._1066 or 47715__SBML_DOTZSBML_DOT__peg_._2431 | -
D-glucosamine-6-phosphate aminohydrolase (ketol isomerizing) | H2O + D-Glucosamine phosphate -> NH3 + D-fructose-6-phosphate | cytosol | 3.5.99.6 | 47715__SBML_DOTZSBML_DOT__peg_._2838 | -
D-Glucosamine 1-phosphate 1,6-phosphomutase | D-Glucosamine1-phosphate <-> D-Glucosamine phosphate | cytosol | 5.4.2.10 | 47715__SBML_DOTZSBML_DOT__peg_._2211 or 47715__SBML_DOTZSBML_DOT__peg_._2281 | -
UDP-glucose 4,6-hydro-lyase (UDP-4-dehydro-6-deoxy-D-glucose-forming) | UDP-glucose <-> H2O + UDP-4-oxo-6-deoxy-D-glucose | cytosol | 4.2.1.76 | 47715__SBML_DOTZSBML_DOT__peg_._2932 | -
Acetyl-CoA:D-glucosamine-1-phosphate N-acetyltransferase | Acetyl-CoA + D-Glucosamine1-phosphate -> CoA + H+ + N-Acetyl-D-glucosamine1-phosphate | cytosol | 2.3.1.157 | 47715__SBML_DOTZSBML_DOT__peg_._2520 and 47715__SBML_DOTZSBML_DOT__peg_._2520 | -
ATP:D-galacturonate 1-phosphotransferase | ATP + D-Galacturonate <-> ADP + H+ + D-Galacturonate 1-phosphate | cytosol | 2.7.1.44 | 47715__SBML_DOTZSBML_DOT__peg_._923 | -

Subsystem: Amino sugar and nucleotide sugar metabolism